Drug metabolism - other enzymes in an organism or community that the file does not name
Subsystem of zebraGEM2_model (sysbiolux/IDARE-QuickStart), a genome-scale metabolic model of an organism or community that the file does not name. It holds 8 reactions and 9 genes.
The model file names no subsystems; reactions are grouped by the subsystem or pathway that their identifiers have in BiGG, VMH, KEGG or MetaCyc, so a group may be only a fragment of its pathway.

reaction | equation | compartment | EC | gene rule | PMID
5FLURAOR: 5,6-dihydro-5-fluorouracil:NADP+ 5-oxidoreductase [cytosol] | 5-Fluorouracil + H+ + NADPH ⇌ 5,6-Dihydro-5-fluorouracil + NADP+ | cytoplasm | 1.3.1.2 | dpydb | -
56DH5FLURAAMH: 5,6-dihydro-5-fluorouracil amidohydrolase [cytosol] | 5,6-Dihydro-5-fluorouracil + H2O → Alpha-Fluoro-beta-ureidopropionic acid | cytoplasm | 3.5.2.2 | dpys | -
AFLBURPPAAMH: alpha-fluoro-beta-ureidopropionic acid amidohydrolase [cytosol] | Alpha-Fluoro-beta-ureidopropionic acid + H2O → Alpha-Fluoro-beta-alanine + CO2 + Ammonia | cytoplasm | 3.5.1.6 | upb1 | -
5FLURAPRT: 5-fluorouridine monophosphate:diphosphate phospho-alpha-D-ribosyl-transferase [cytosol] | 5-Fluorouracil + 5-Phospho-alpha-D-ribose 1-diphosphate → 5-Fluorouridine monophosphate + Diphosphate | cytoplasm | 2.4.2.10 | umps | -
6MPURPRT: 6-thioinosine 5'-monophosphate:diphosphate phospho-D-ribosyltransferase [cytosol] | 6-Mercaptopurine + 5-Phospho-alpha-D-ribose 1-diphosphate → 6-Thioinosine-5'-monophosphate + Diphosphate | cytoplasm | 2.4.2.8 | hprt1 | -
6TINS5MPOR: 6-thioinosine 5'-monophosphate:NAD+ oxidoreductase [cytosol] | 6-Thioinosine-5'-monophosphate + H2O + NAD+ → 6-Thioxanthine 5'-monophosphate + H+ + NADH | cytoplasm | 1.1.1.205 | impdh1b or impdh1a or impdh2 | -
6TXAN5MPAML: 6-thioxanthine 5'-monophosphate:L-glutamine amido-ligase (AMP-forming) [cytosol] | 6-Thioxanthine 5'-monophosphate + ATP + L-Glutamine + H2O → 6-Thioguanosine monophosphate + AMP + L-Glutamate + Diphosphate | cytoplasm | 6.3.5.2 | gmps | -
TGUAPRT: 6-thioguanosine monophosphate:diphosphate phospho-D-ribosyltransferase [cytosol] | 5-Phospho-alpha-D-ribose 1-diphosphate + Thioguanine → 6-Thioguanosine monophosphate + Diphosphate | cytoplasm | 2.4.2.8 | hprt1 | -

Genes: dpydb, dpys, upb1, umps, hprt1, impdh1b, impdh1a, impdh2, gmps